One subsystem of UTI89 (PaulineGHG/aucomana), a genome-scale metabolic model of an organism or community that the file does not name: 4 reactions and 3 genes.

- (4S)-4-hydroxy-2-oxoheptanedioate => succinate semialdehyde + pyruvate in the cytosol. 4-hydroxy-2-oxo-heptandioate succinate semialdehyde-lyase, encoded by UTI89_C2527.
- succinate semialdehyde + H2O + NADP+ => succinate + NADPH + 2 H+ in the cytosol. Succinate-semialdehyde:NADP+ oxidoreductase, encoded by UTI89_C3016.
- 5-carboxymethyl-2-hydroxymuconate => (3E,5R)-5-carboxy-2-oxohept-3-enedioate in the cytosol. 5-Carboxymethyl-2-hydroxymuconate, no gene assigned.
- (4-hydroxyphenyl)acetate + dioxygen + FADH2 => H+ + (3,4-dihydroxyphenyl)acetate + H2O + FAD in the cytosol. 4-hydroxyphenylacetate 3-monooxygenase small chain, encoded by UTI89_C1070.

Subsystem: 4-hydroxyphenylacetate degradation